# Biosynthesis of secondary metabolites - Niveispirillum cyanobacteriorum (part 2 of 3)
KEGG pathway ncb01110
Organism: Niveispirillum cyanobacteriorum (Prokaryotes > Bacteria > Alphaproteobacteria > Niveispirillum)
Genes are placed on KEGG's reference pathway by orthology. The organism may not use every step.

Ubiquinone biosynthesis, prokaryotes, chorismate (+ polyprenyl-PP) => ubiquinol (module M00117, partly present)
5) 2-Polyprenyl-6-hydroxyphenol <=> 2-Polyprenyl-6-methoxyphenol. 2-Polyprenyl-6-hydroxyphenol + S-Adenosyl-L-methionine <=> 2-Polyprenyl-6-methoxyphenol + S-Adenosyl-L-homocysteine (R08769, EC 2.1.1.222). Catalysed by 2-polyprenyl-6-hydroxyphenyl methylase / 3-demethylubiquinone-9 3-methyltransferase: C0V82_11820.
6) 2-Polyprenyl-6-methoxyphenol <=> 2-Methoxy-6-all-trans-polyprenyl-1,4-benzoquinol. 2-Polyprenyl-6-methoxyphenol + Oxygen <=> 2-Methoxy-6-all-trans-polyprenyl-1,4-benzoquinol + H2O (R12658, EC 1.14.13.-). Catalysed by 2-octaprenyl-6-methoxyphenol hydroxylase: C0V82_14790.
7) 2-Methoxy-6-all-trans-polyprenyl-1,4-benzoquinol <=> 5-Methoxy-2-methyl-3-(all-trans-polyprenyl)benzene-1,4-diol. S-Adenosyl-L-methionine + 2-Methoxy-6-all-trans-polyprenyl-1,4-benzoquinol <=> S-Adenosyl-L-homocysteine + 5-Methoxy-2-methyl-3-(all-trans-polyprenyl)benzene-1,4-diol (R09737, EC 2.1.1.201). Catalysed by demethylmenaquinone methyltransferase / 2-methoxy-6-polyprenyl-1,4-benzoquinol methylase: ubiE (C0V82_15525).
8) 5-Methoxy-2-methyl-3-(all-trans-polyprenyl)benzene-1,4-diol <=> 3-Demethylubiquinol. 5-Methoxy-2-methyl-3-(all-trans-polyprenyl)benzene-1,4-diol + Reduced acceptor + Oxygen <=> 3-Demethylubiquinol + Acceptor + H2O (R12067, EC 1.14.99.60). Catalysed by 3-demethoxyubiquinol 3-hydroxylase: C0V82_13590.
9) 3-Demethylubiquinol <=> Ubiquinol. S-Adenosyl-L-methionine + 3-Demethylubiquinol <=> S-Adenosyl-L-homocysteine + Ubiquinol (R12657, EC 2.1.1.64). Catalysed by 2-polyprenyl-6-hydroxyphenyl methylase / 3-demethylubiquinone-9 3-methyltransferase: C0V82_11820.

Siroheme biosynthesis, glutamyl-tRNA => siroheme (module M00846, partly present)
1) L-Glutamyl-tRNA(Glu) <=> (S)-4-Amino-5-oxopentanoate. Reaction R04109. No gene is listed for this step.
2) (S)-4-Amino-5-oxopentanoate <=> 5-Aminolevulinate. Reaction R02272 (C0V82_23475), as in step 3 of module M00121.
3) 5-Aminolevulinate <=> Porphobilinogen. Reaction R00036 (C0V82_02995), as in step 4 of module M00121.
4) Porphobilinogen <=> Hydroxymethylbilane. Reaction R00084 (C0V82_07010), as in step 5 of module M00121.
5) Hydroxymethylbilane <=> Uroporphyrinogen III. Reaction R03165 (C0V82_07005), as in step 6 of module M00121.
6) Uroporphyrinogen III <=> Precorrin 2. 2 S-Adenosyl-L-methionine + Uroporphyrinogen III <=> 2 S-Adenosyl-L-homocysteine + Precorrin 2 (R03194, EC 2.1.1.107). Catalysed by uroporphyrin-III C-methyltransferase / precorrin-2 dehydrogenase / sirohydrochlorin ferrochelatase: cobA (C0V82_24695), cobA (C0V82_25150).
7) Precorrin 2 <=> Sirohydrochlorin. Precorrin 2 + NAD+ <=> Sirohydrochlorin + NADH + H+ (R03947, EC 1.3.1.76). Catalysed by uroporphyrin-III C-methyltransferase / precorrin-2 dehydrogenase / sirohydrochlorin ferrochelatase: cobA.
8) Sirohydrochlorin <=> Siroheme. Siroheme + 2 H+ <=> Fe2+ + Sirohydrochlorin (R02864, EC 4.99.1.4). Catalysed by uroporphyrin-III C-methyltransferase / precorrin-2 dehydrogenase / sirohydrochlorin ferrochelatase: cobA.

Ornithine-ammonia cycle (module M00978, partly present)
1) Ammonia <=> L-Glutamine. ATP + L-Glutamate + Ammonia <=> ADP + Orthophosphate + L-Glutamine (R00253, EC 6.3.1.2). Catalysed by glutamine synthetase: glnA (C0V82_17160), C0V82_19060, C0V82_19120, C0V82_23470.
2) L-Glutamine <=> Carbamoyl phosphate. 2 ATP + L-Glutamine + HCO3- + H2O <=> 2 ADP + Orthophosphate + L-Glutamate + Carbamoyl phosphate (R00575, EC 6.3.5.5). Catalysed by carbamoyl-phosphate synthase large subunit: C0V82_06555; carbamoyl-phosphate synthase small subunit: C0V82_06690.
3) Carbamoyl phosphate <=> L-Citrulline. Carbamoyl phosphate + L-Ornithine <=> Orthophosphate + L-Citrulline (R01398, EC 2.1.3.3). Catalysed by ornithine carbamoyltransferase: argF (C0V82_10765).
4) L-Citrulline <=> N-(L-Arginino)succinate. ATP + L-Citrulline + L-Aspartate <=> AMP + Diphosphate + N-(L-Arginino)succinate (R01954, EC 6.3.4.5). Catalysed by argininosuccinate synthase: C0V82_12155.
5) N-(L-Arginino)succinate <=> L-Arginine. N-(L-Arginino)succinate <=> Fumarate + L-Arginine (R01086, EC 4.3.2.1). Catalysed by argininosuccinate lyase: argH (C0V82_00055).
6) L-Arginine <=> CO2 + Ammonia. Reaction R13308. No gene is listed for this step.

Trehalose biosynthesis, D-glucose-1P => trehalose (module M00565, partly present)
1) D-Glucose 1-phosphate <=> ADP-glucose. ATP + D-Glucose 1-phosphate <=> Diphosphate + ADP-glucose (R00948, EC 2.7.7.27). Catalysed by glucose-1-phosphate adenylyltransferase: glgC (C0V82_09000).
2) ADP-glucose <=> Amylose. ADP-glucose + Amylose <=> ADP + Amylose (R02421, EC 2.4.1.21). Catalysed by starch synthase: C0V82_08980.
3) Amylose <=> Starch (R02110, EC 2.4.1.18). Catalysed by 1,4-alpha-glucan branching enzyme: C0V82_08130.
4) Starch <=> Maltodextrin. Starch + n H2O <=> (n+1) Maltodextrin (R11261, EC 3.2.1.68). Catalysed by isoamylase: glgX (C0V82_14480).
5) Maltodextrin <=> 1-alpha-D-[(1->4)-alpha-D-Glucosyl](n-1)-alpha-D-glucopyranoside. Reaction R01824. No gene is listed for this step.
6) 1-alpha-D-[(1->4)-alpha-D-Glucosyl](n-1)-alpha-D-glucopyranoside <=> alpha,alpha-Trehalose. Reaction R11256. No gene is listed for this step.

Further reactions
3-Oxo-OPC8-CoA <=> OPC6-CoA. OPC6-CoA + Acetyl-CoA <=> CoA + 3-Oxo-OPC8-CoA (R07891, EC 2.3.1.16). Catalysed by acetyl-CoA acyltransferase: C0V82_04985.
3-Oxo-OPC6-CoA <=> OPC4-CoA. OPC4-CoA + Acetyl-CoA <=> CoA + 3-Oxo-OPC6-CoA (R07895, EC 2.3.1.16). Catalysed by acetyl-CoA acyltransferase: C0V82_04985.
3-Oxo-OPC4-CoA <=> (+)-7-Isojasmonic acid CoA. (+)-7-Isojasmonic acid CoA + Acetyl-CoA <=> CoA + 3-Oxo-OPC4-CoA (R07899, EC 2.3.1.16). Catalysed by acetyl-CoA acyltransferase: C0V82_04985.
Acetyl-CoA <=> Acetoacetyl-CoA. 2 Acetyl-CoA <=> CoA + Acetoacetyl-CoA (R00238, EC 2.3.1.16, 2.3.1.9). Catalysed by acetyl-CoA C-acetyltransferase: C0V82_09195, C0V82_19400, C0V82_23505, C0V82_25570; acetyl-CoA acyltransferase: C0V82_04985.
trans-Anhydromevalonate 5-phosphate <=> Isopentenyl phosphate. trans-Anhydromevalonate 5-phosphate <=> Isopentenyl phosphate + CO2 (R12895, EC 4.1.1.126). Catalysed by flavin prenyltransferase: C0V82_08065.
2-Phosphoglycolate <=> Glycolate. 2-Phosphoglycolate + H2O <=> Glycolate + Orthophosphate (R01334, EC 3.1.3.18). Catalysed by phosphoglycolate phosphatase: gph (C0V82_01785), C0V82_04480, C0V82_04585.
Glycolate + Oxygen <=> Glyoxylate + Hydrogen peroxide (R00475, EC 1.1.3.15). Catalysed by glycolate dehydrogenase FAD-linked subunit: C0V82_08585; glycolate dehydrogenase FAD-binding subunit: C0V82_15495; glycolate dehydrogenase iron-sulfur subunit: C0V82_15500.
Hydrogen peroxide <=> Oxygen. 2 Hydrogen peroxide <=> Oxygen + 2 H2O (R00009, EC 1.11.1.6). Catalysed by catalase: C0V82_20750.
Glycine <=> L-Serine. 5,10-Methylenetetrahydrofolate + Glycine + H2O <=> Tetrahydrofolate + L-Serine (R00945, EC 2.1.2.1). Catalysed by glycine hydroxymethyltransferase: glyA (C0V82_23540).
Hydroxypyruvate <=> D-Glycerate. D-Glycerate + NAD+ <=> Hydroxypyruvate + NADH + H+ (R01388, EC 1.1.1.26, 1.1.1.81). Catalysed by glyoxylate reductase: C0V82_14465; glyoxylate/hydroxypyruvate reductase: C0V82_19310, C0V82_23870.
Hydroxypyruvate <=> D-Glycerate. D-Glycerate + NADP+ <=> Hydroxypyruvate + NADPH + H+ (R01392, EC 1.1.1.79, 1.1.1.81). Catalysed by glyoxylate/hydroxypyruvate reductase: C0V82_19310, C0V82_23870.
Glycine <=> Ammonia. Glycine + Tetrahydrofolate + NAD+ <=> 5,10-Methylenetetrahydrofolate + Ammonia + CO2 + NADH + H+ (R01221, EC 1.4.1.27). Catalysed by glycine cleavage system P protein (glycine dehydrogenase) subunit 1: C0V82_09425; glycine cleavage system P protein (glycine dehydrogenase) subunit 2: C0V82_09430; dihydrolipoyl dehydrogenase: lpdA (C0V82_02665), C0V82_05020; glycine cleavage system T protein (aminomethyltransferase): gcvT (C0V82_09415); glycine cleavage system H protein: gcvH (C0V82_09420).
Demethylmenaquinol <=> Menaquinol. Demethylmenaquinol + S-Adenosyl-L-methionine <=> Menaquinol + S-Adenosyl-L-homocysteine (R09736, EC 2.1.1.163). Catalysed by demethylmenaquinone methyltransferase / 2-methoxy-6-polyprenyl-1,4-benzoquinol methylase: ubiE.
D-Fructose 6-phosphate <=> D-Mannose 6-phosphate. D-Mannose 6-phosphate <=> D-Fructose 6-phosphate (R00772, EC 5.3.1.8). Catalysed by mannose-1-phosphate guanylyltransferase / mannose-6-phosphate isomerase: C0V82_15660, C0V82_24575; mannose-6-phosphate isomerase: C0V82_13090, C0V82_23930.
D-Mannose 6-phosphate <=> D-Mannose 1-phosphate (R01818, EC 5.4.2.8). Catalysed by phosphomannomutase: C0V82_08485.
D-Mannose 1-phosphate <=> GDP-mannose. GTP + D-Mannose 1-phosphate <=> Diphosphate + GDP-mannose (R00885, EC 2.7.7.13). Catalysed by mannose-1-phosphate guanylyltransferase / mannose-6-phosphate isomerase: C0V82_15660, C0V82_24575.
L-Galactose <=> L-Galactono-1,4-lactone. L-Galactose + NAD+ <=> L-Galactono-1,4-lactone + NADH + H+ (R07675, EC 1.1.1.122). Catalysed by D-threo-aldose 1-dehydrogenase: C0V82_18750, C0V82_19640.
Glycine <=> 5-Aminolevulinate. Succinyl-CoA + Glycine <=> 5-Aminolevulinate + CoA + CO2 (R00830, EC 2.3.1.37). Catalysed by 5-aminolevulinate synthase: hemA (C0V82_03010), hemA (C0V82_18115).
Anthraniloyl-CoA <=> 2-Methylquinolin-4-ol. Anthraniloyl-CoA + 2 Malonyl-CoA <=> 2-Methylquinolin-4-ol + 3 CO2 + 3 CoA (R12049, EC 2.3.1.-). Catalysed by acyl carrier protein: C0V82_02860, C0V82_06330, C0V82_16665, C0V82_26525.
Indoleglycerol phosphate <=> Indole. Indoleglycerol phosphate <=> Indole + D-Glyceraldehyde 3-phosphate (R02340, EC 4.2.1.20). Catalysed by tryptophan synthase alpha chain: C0V82_07855; tryptophan synthase beta chain: trpB.
L-Methionine <=> S-Adenosyl-L-methionine. Orthophosphate + Diphosphate + S-Adenosyl-L-methionine <=> ATP + L-Methionine + H2O (R00177, EC 2.5.1.6). Catalysed by S-adenosylmethionine synthetase: C0V82_08625.
L-Tryptophan <=> 7-Chloro-L-tryptophan. L-Tryptophan + FADH2 + Cl- + Oxygen + H+ <=> 7-Chloro-L-tryptophan + FAD + 2 H2O (R09570, EC 1.14.19.9). Catalysed by tryptophan 7-halogenase: C0V82_07105, C0V82_15910, C0V82_15915, C0V82_18905, C0V82_18910, C0V82_19485, C0V82_19490, C0V82_21735, C0V82_23630, C0V82_25815, C0V82_25820, C0V82_25825, C0V82_25830, C0V82_26005.
gamma-Carotene <=> 1'-Hydroxy-gamma-carotene. gamma-Carotene + H2O <=> 1'-Hydroxy-gamma-carotene (R07516, EC 4.2.1.131). Catalysed by carotenoid 1,2-hydratase: C0V82_18190.
1'-Hydroxy-1',2'-dihydro-beta,psi-caroten-4'-one <=> Thiothece-474. 1'-Hydroxy-1',2'-dihydro-beta,psi-caroten-4'-one + S-Adenosyl-L-methionine <=> Thiothece-474 + S-Adenosyl-L-homocysteine (R12753, EC 2.1.1.210). Catalysed by demethylspheroidene O-methyltransferase: C0V82_18175.
L-Arogenate <=> L-Phenylalanine. L-Arogenate <=> L-Phenylalanine + H2O + CO2 (R00691, EC 4.2.1.51, 4.2.1.91). Catalysed by cyclohexadienyl dehydratase: C0V82_24565; prephenate dehydratase: C0V82_16965; chorismate mutase / prephenate dehydratase: C0V82_11680.
3-Dehydroshikimate <=> 3,4-Dihydroxybenzoate. 3-Dehydroshikimate <=> 3,4-Dihydroxybenzoate + H2O (R01627, EC 4.2.1.118). Catalysed by 3-dehydroshikimate dehydratase: C0V82_17945.
L-Glutamate + L-Cysteine => gamma-L-Glutamyl-L-cysteine. ATP + L-Glutamate + L-Cysteine <=> ADP + Orthophosphate + gamma-L-Glutamyl-L-cysteine (R00894, EC 6.3.2.2). Catalysed by glutamate---cysteine ligase: C0V82_00110.
trans,trans-Farnesyl diphosphate <=> di-trans,poly-cis-Undecaprenyl diphosphate. trans,trans-Farnesyl diphosphate + 8 Isopentenyl diphosphate <=> di-trans,poly-cis-Undecaprenyl diphosphate + 8 Diphosphate (R06447, EC 2.5.1.31). Catalysed by undecaprenyl diphosphate synthase: C0V82_06060.
trans,trans-Farnesyl diphosphate <=> all-trans-Octaprenyl diphosphate. trans,trans-Farnesyl diphosphate + 5 Isopentenyl diphosphate <=> all-trans-Octaprenyl diphosphate + 5 Diphosphate (R09248, EC 2.5.1.90). Catalysed by octaprenyl-diphosphate synthase: C0V82_07315.
Acyl-carrier protein + Malonyl-CoA <=> Malonyl-[acyl-carrier protein]. Malonyl-CoA + Acyl-carrier protein <=> CoA + Malonyl-[acyl-carrier protein] (R01626, EC 2.3.1.39). Catalysed by [acyl-carrier-protein] S-malonyltransferase: fabD (C0V82_02850).
Acetyl-CoA <=> Malonyl-CoA. ATP + Acetyl-CoA + HCO3- <=> ADP + Orthophosphate + Malonyl-CoA (R00742, EC 6.4.1.2). Catalysed by acetyl-CoA carboxylase, biotin carboxylase subunit: accC (C0V82_04035); acetyl-CoA carboxylase carboxyl transferase subunit alpha: C0V82_12645; acetyl-CoA carboxylase carboxyl transferase subunit beta: C0V82_07840; acetyl-CoA carboxylase biotin carboxyl carrier protein: accB (C0V82_04040).
Acetaldehyde <=> Acetate. Acetaldehyde + NAD+ + H2O <=> Acetate + NADH + H+ (R00710, EC 1.2.1.3). Catalysed by aldehyde dehydrogenase (NAD+): C0V82_19360, C0V82_19835.
Acetate <=> Acetyl-CoA. ATP + Acetate + CoA <=> AMP + Diphosphate + Acetyl-CoA (R00235, EC 6.2.1.1). Catalysed by acetyl-CoA synthetase: acs (C0V82_15350).
Propanoyl-CoA + Acetyl-CoA <=> 2-Methylacetoacetyl-CoA. Propanoyl-CoA + Acetyl-CoA <=> CoA + 2-Methylacetoacetyl-CoA (R00927, EC 2.3.1.16). Catalysed by acetyl-CoA acyltransferase: C0V82_04985.
cis-beta-D-Glucosyl-2-hydroxycinnamate <=> cis-2-Hydroxycinnamate. cis-beta-D-Glucosyl-2-hydroxycinnamate + H2O <=> cis-2-Hydroxycinnamate + D-Glucose (R04998, EC 3.2.1.21). Catalysed by beta-glucosidase: C0V82_07120, C0V82_18415, C0V82_18625, C0V82_18860, C0V82_18865, C0V82_19500, C0V82_19770, C0V82_23620, C0V82_25370; beta-glucosidase: C0V82_07365, C0V82_18285.
Acetaldehyde <=> Acetate. Acetaldehyde + NADP+ + H2O <=> Acetate + NADPH + H+ (R00711, EC 1.2.1.-). Catalysed by aldehyde dehydrogenase: C0V82_05430.
Malonyl-CoA <=> Dodecanoyl-[acyl-carrier protein]. Malonyl-CoA + Acetyl-CoA <=> Dodecanoyl-[acyl-carrier protein] (R11671). Catalysed by 3-oxoacyl-[acyl-carrier protein] reductase: C0V82_02855, C0V82_09250, C0V82_11460, C0V82_16640, C0V82_22430; enoyl-[acyl-carrier protein] reductase I: C0V82_06445, C0V82_17025; [acyl-carrier-protein] S-malonyltransferase: fabD.
L-Aspartate <=> Oxaloacetate. L-Aspartate + 2-Oxoglutarate <=> Oxaloacetate + L-Glutamate (R00355, EC 2.6.1.1). Catalysed by aspartate aminotransferase: C0V82_04735.
Oxaloacetate <=> Phosphoenolpyruvate. ATP + Oxaloacetate <=> ADP + Phosphoenolpyruvate + CO2 (R00341, EC 4.1.1.49). Catalysed by phosphoenolpyruvate carboxykinase (ATP): C0V82_12335.
Pyruvate <=> Phosphoenolpyruvate. ATP + Pyruvate <=> ADP + Phosphoenolpyruvate (R00200, EC 2.7.1.40). Catalysed by pyruvate kinase: pyk (C0V82_23815).
Pyruvate <=> Acetyl-CoA. Pyruvate + CoA + NAD+ <=> Acetyl-CoA + CO2 + NADH + H+ (R00209, EC 1.2.1.104). Catalysed by pyruvate dehydrogenase E1 component subunit alpha: pdhA (C0V82_02640); pyruvate dehydrogenase E1 component subunit beta: C0V82_02645; dihydrolipoyl dehydrogenase: lpdA, C0V82_05020; pyruvate dehydrogenase E2 component (dihydrolipoyllysine-residue acetyltransferase): C0V82_02650, C0V82_25805.
4-Coumarate <=> 4-Hydroxystyrene. 4-Coumarate <=> 4-Hydroxystyrene + CO2 (R02952, EC 4.1.1.102). Catalysed by flavin prenyltransferase: C0V82_08065.
Feruloyl-CoA <=> 4-Hydroxy-3-methoxyphenyl-beta-hydroxypropanoyl-CoA. Feruloyl-CoA + H2O <=> 4-Hydroxy-3-methoxyphenyl-beta-hydroxypropanoyl-CoA (R05772, EC 4.1.2.61). Catalysed by feruloyl-CoA hydratase/lyase: C0V82_17725.
4-Hydroxy-3-methoxyphenyl-beta-hydroxypropanoyl-CoA <=> 4-Hydroxy-3-methoxy-benzaldehyde. 4-Hydroxy-3-methoxyphenyl-beta-hydroxypropanoyl-CoA <=> 4-Hydroxy-3-methoxy-benzaldehyde + Acetyl-CoA (R05773, EC 4.1.2.61). Catalysed by feruloyl-CoA hydratase/lyase: C0V82_17725.
Sinapyl alcohol <=> Syringyl lignin (R03919, EC 1.11.1.21). Catalysed by catalase-peroxidase: katG (C0V82_10220).
Dopamine <=> 3,4-Dihydroxyphenylacetaldehyde. Dopamine + H2O + Oxygen <=> 3,4-Dihydroxyphenylacetaldehyde + Ammonia + Hydrogen peroxide (R04300, EC 1.4.3.4). Catalysed by monoamine oxidase: C0V82_13300, C0V82_17355.
L-Tyrosine <=> 3,4-Dihydroxy-L-phenylalanine. L-Tyrosine + Oxygen <=> 3,4-Dihydroxy-L-phenylalanine + H2O (R00731, EC 1.14.18.1). Catalysed by tyrosinase: C0V82_25060.
L-Tyrosine <=> 3-(4-Hydroxyphenyl)pyruvate. L-Tyrosine + 2-Oxoglutarate <=> 3-(4-Hydroxyphenyl)pyruvate + L-Glutamate (R00734, EC 2.6.1.1, 2.6.1.57, 2.6.1.9). Catalysed by aspartate aminotransferase: C0V82_04735; histidinol-phosphate aminotransferase: C0V82_16775; aromatic-amino-acid transaminase: C0V82_16880.
Tyramine <=> Dopamine. Tyramine + Oxygen + NADH + H+ <=> Dopamine + NAD+ + H2O (R02383, EC 1.14.18.1). Catalysed by tyrosinase: C0V82_25060.
Coniferyl alcohol <=> Guaiacyl lignin (R02596, EC 1.11.1.21). Catalysed by catalase-peroxidase: katG.
4-Coumaryl alcohol <=> p-Hydroxyphenyl lignin (R04007, EC 1.11.1.21). Catalysed by catalase-peroxidase: katG.
Geranylgeranyl diphosphate <=> Phytyl diphosphate. Geranylgeranyl diphosphate + 3 H+ + 3 NADPH <=> Phytyl diphosphate + 3 NADP+ (R02063, EC 1.3.1.83). Catalysed by geranylgeranyl diphosphate/geranylgeranyl-bacteriochlorophyllide a reductase: C0V82_18025.
all-trans-Neurosporene <=> Chloroxanthin. all-trans-Neurosporene + H2O <=> Chloroxanthin (R07532, EC 4.2.1.131). Catalysed by carotenoid 1,2-hydratase: C0V82_18190.
Chloroxanthin <=> 3,4-Dihydrospheroidene. Chloroxanthin + S-Adenosyl-L-methionine <=> 3,4-Dihydrospheroidene + S-Adenosyl-L-homocysteine (R07533, EC 2.1.1.210). Catalysed by demethylspheroidene O-methyltransferase: C0V82_18175.
Chloroxanthin <=> Demethylspheroidene (R07534, EC 1.3.99.27). Catalysed by 1-hydroxycarotenoid 3,4-desaturase: C0V82_18185.
Demethylspheroidene <=> Spheroidene. Demethylspheroidene + S-Adenosyl-L-methionine <=> Spheroidene + S-Adenosyl-L-homocysteine (R07535, EC 2.1.1.210). Catalysed by demethylspheroidene O-methyltransferase: C0V82_18175.
Spheroidene <=> Hydroxyspheroidene. Spheroidene + H2O <=> Hydroxyspheroidene (R07536, EC 4.2.1.131). Catalysed by carotenoid 1,2-hydratase: C0V82_18190.
Spheroidenone <=> Hydroxyspheroidenone. Spheroidenone + H2O <=> Hydroxyspheroidenone (R07539, EC 4.2.1.131). Catalysed by carotenoid 1,2-hydratase: C0V82_18190.
Dimethylallyl diphosphate <=> tRNA containing 6-isopentenyladenosine. Dimethylallyl diphosphate + tRNA adenine <=> Diphosphate + tRNA containing 6-isopentenyladenosine (R01122, EC 2.5.1.75). Catalysed by tRNA dimethylallyltransferase: C0V82_02780.
Dimethylallyl diphosphate <=> 1-Hydroxy-2-methyl-2-butenyl 4-diphosphate. Dimethylallyl diphosphate + 2 Oxidized ferredoxin + H2O <=> 1-Hydroxy-2-methyl-2-butenyl 4-diphosphate + 2 Reduced ferredoxin + 2 H+ (R08210, EC 1.17.7.4). Catalysed by 4-hydroxy-3-methylbut-2-en-1-yl diphosphate reductase: C0V82_09405.
Menaquinone <=> Menaquinol. Menaquinone + H+ + NADH <=> Menaquinol + NAD+ (R02964, EC 1.6.5.2). Catalysed by NAD(P)H dehydrogenase (quinone): C0V82_15815, C0V82_22530.
Phylloquinol <=> Phylloquinone. Phylloquinone + NADH + H+ <=> Phylloquinol + NAD+ (R03816, EC 1.6.5.2). Catalysed by NAD(P)H dehydrogenase (quinone): C0V82_15815, C0V82_22530.
L-Valine <=> 3-Methyl-2-oxobutanoic acid. L-Valine + H2O + NAD+ <=> 3-Methyl-2-oxobutanoic acid + Ammonia + NADH + H+ (R01434, EC 1.4.1.9). Catalysed by leucine dehydrogenase: C0V82_15745.
L-Isoleucine <=> (S)-3-Methyl-2-oxopentanoic acid. L-Isoleucine + NAD+ + H2O <=> (S)-3-Methyl-2-oxopentanoic acid + Ammonia + NADH + H+ (R02196, EC 1.4.1.9). Catalysed by leucine dehydrogenase: C0V82_15745.
2-Oxoglutarate <=> Succinyl-CoA. 2-Oxoglutarate + CoA + NAD+ <=> Succinyl-CoA + CO2 + NADH + H+ (R08549, EC 1.2.1.105). Catalysed by 2-oxoglutarate dehydrogenase E1 component: sucA (C0V82_11130); dihydrolipoyl dehydrogenase: lpdA, C0V82_05020; 2-oxoglutarate dehydrogenase E2 component (dihydrolipoamide succinyltransferase): C0V82_11135.
L-Glutamate <=> 2-Oxoglutarate. 2 L-Glutamate + NADP+ <=> L-Glutamine + 2-Oxoglutarate + NADPH + H+ (R00114, EC 1.4.1.13). Catalysed by glutamate synthase (NADPH) large chain: C0V82_07800; glutamate synthase (NADPH) small chain: C0V82_07810.
L-Glutamate <=> L-Glutamyl 5-phosphate. ATP + L-Glutamate <=> ADP + L-Glutamyl 5-phosphate (R00239, EC 2.7.2.11). Catalysed by glutamate 5-kinase: C0V82_14955.
L-Glutamate <=> N-Acetyl-L-glutamate. Acetyl-CoA + L-Glutamate <=> CoA + N-Acetyl-L-glutamate (R00259, EC 2.3.1.1). Catalysed by glutamate N-acetyltransferase / amino-acid N-acetyltransferase: C0V82_14640; N-acetylglutamate synthase: C0V82_07055.
N-Acetyl-L-glutamate <=> N-Acetyl-L-glutamate 5-phosphate. ATP + N-Acetyl-L-glutamate <=> ADP + N-Acetyl-L-glutamate 5-phosphate (R02649, EC 2.7.2.8). Catalysed by acetylglutamate kinase: argB (C0V82_08975).
L-Glutamate + L-Aspartate 4-semialdehyde <=> 2-Oxoglutarate + L-2,4-Diaminobutanoate (R06977, EC 2.6.1.76). Catalysed by diaminobutyrate-2-oxoglutarate transaminase: ectB (C0V82_13045).
Uroporphyrinogen I <=> Coproporphyrinogen I. Uroporphyrinogen I <=> Coproporphyrinogen I + 4 CO2 (R04972, EC 4.1.1.37). Catalysed by uroporphyrinogen decarboxylase: C0V82_12025.
Protoporphyrin <=> Magnesium protoporphyrin. ATP + Protoporphyrin + Magnesium cation + H2O <=> ADP + Orthophosphate + Magnesium protoporphyrin + 2 H+ (R03877, EC 6.6.1.1). Catalysed by magnesium chelatase subunit H: C0V82_18065; magnesium chelatase subunit D: bchD (C0V82_18210); magnesium chelatase subunit I: bchI (C0V82_18215).
Magnesium protoporphyrin <=> Magnesium protoporphyrin monomethyl ester. S-Adenosyl-L-methionine + Magnesium protoporphyrin <=> S-Adenosyl-L-homocysteine + Magnesium protoporphyrin monomethyl ester (R04237, EC 2.1.1.11). Catalysed by magnesium-protoporphyrin O-methyltransferase: C0V82_18075.
Magnesium protoporphyrin monomethyl ester <=> 13(1)-Hydroxy-magnesium-protoporphyrin IX 13-monomethyl ester. Magnesium protoporphyrin monomethyl ester + NADPH + H+ + Oxygen <=> 13(1)-Hydroxy-magnesium-protoporphyrin IX 13-monomethyl ester + NADP+ + H2O (R06265, EC 1.14.13.81). Catalysed by magnesium-protoporphyrin IX monomethyl ester (oxidative) cyclase: acsF (C0V82_18105).
13(1)-Hydroxy-magnesium-protoporphyrin IX 13-monomethyl ester <=> 13(1)-Oxo-magnesium-protoporphyrin IX 13-monomethyl ester. 13(1)-Hydroxy-magnesium-protoporphyrin IX 13-monomethyl ester + NADPH + H+ + Oxygen <=> 13(1)-Oxo-magnesium-protoporphyrin IX 13-monomethyl ester + NADP+ + 2 H2O (R06266, EC 1.14.13.81). Catalysed by magnesium-protoporphyrin IX monomethyl ester (oxidative) cyclase: acsF.
13(1)-Oxo-magnesium-protoporphyrin IX 13-monomethyl ester <=> Divinylprotochlorophyllide. 13(1)-Oxo-magnesium-protoporphyrin IX 13-monomethyl ester + NADPH + H+ + Oxygen <=> Divinylprotochlorophyllide + NADP+ + 2 H2O (R06267, EC 1.14.13.81). Catalysed by magnesium-protoporphyrin IX monomethyl ester (oxidative) cyclase: acsF.
Heme <=> Heme O. Heme + H2O + trans,trans-Farnesyl diphosphate <=> Heme O + Diphosphate (R07411, EC 2.5.1.141). Catalysed by heme o synthase: C0V82_06740.
Heme O <=> Heme A. Heme O + H2O + 2 Acceptor <=> Heme A + 2 Reduced acceptor (R07412, EC 1.17.99.9). Catalysed by heme a synthase: C0V82_14650.
Heme <=> Biliverdin-IX-delta. Heme + 3 Reduced acceptor + 3 Oxygen <=> Biliverdin-IX-delta + CO + Fe2+ + 3 Acceptor + 3 H2O (R11816, EC 1.14.99.58). Catalysed by heme oxygenase (biliverdin-IX-beta and delta-forming): C0V82_12355.
3-Phospho-D-glycerate <=> 3-Phospho-D-glyceroyl phosphate. ATP + 3-Phospho-D-glycerate <=> ADP + 3-Phospho-D-glyceroyl phosphate (R01512, EC 2.7.2.3). Catalysed by phosphoglycerate kinase: pgk (C0V82_17680).
3-Phospho-D-glycerate <=> 3-Phosphonooxypyruvate. 3-Phospho-D-glycerate + NAD+ <=> 3-Phosphonooxypyruvate + NADH + H+ (R01513, EC 1.1.1.95). Catalysed by D-3-phosphoglycerate dehydrogenase / 2-oxoglutarate reductase: C0V82_06200.
L-Serine <=> Pyruvate. L-Serine <=> Pyruvate + Ammonia (R00220, EC 4.3.1.17, 4.3.1.19). Catalysed by L-serine dehydratase: C0V82_01590; threonine dehydratase: C0V82_05280, C0V82_07285.
L-Serine <=> O-Phospho-L-serine. O-Phospho-L-serine + H2O <=> L-Serine + Orthophosphate (R00582, EC 3.1.3.3). Catalysed by phosphoserine phosphatase: serB (C0V82_02770).
O-Phospho-L-serine <=> 3-Phosphonooxypyruvate. O-Phospho-L-serine + 2-Oxoglutarate <=> 3-Phosphonooxypyruvate + L-Glutamate (R04173, EC 2.6.1.52). Catalysed by phosphoserine aminotransferase: C0V82_06205.
L-Serine <=> L-Cysteine. L-Serine + Hydrogen sulfide <=> L-Cysteine + H2O (R00891, EC 4.2.1.22). Catalysed by cystathionine beta-synthase: C0V82_08245.
L-Serine <=> L-Cystathionine. L-Serine + L-Homocysteine <=> L-Cystathionine + H2O (R01290, EC 4.2.1.22). Catalysed by cystathionine beta-synthase: C0V82_08245.
L-Cystathionine <=> L-Cysteine. L-Cystathionine + H2O <=> L-Cysteine + Ammonia + 2-Oxobutanoate (R01001, EC 4.4.1.1). Catalysed by cystathionine gamma-lyase: C0V82_08120.
L-Cystathionine <=> L-Homocysteine. L-Cystathionine + H2O <=> L-Homocysteine + Ammonia + Pyruvate (R01286, EC 4.4.1.13). Catalysed by cysteine-S-conjugate beta-lyase: metC (C0V82_03245), metC (C0V82_14030).
L-Homocysteine <=> L-Methionine. 5-Methyltetrahydrofolate + L-Homocysteine <=> Tetrahydrofolate + L-Methionine (R00946, EC 2.1.1.13). Catalysed by 5-methyltetrahydrofolate--homocysteine methyltransferase: C0V82_01650, C0V82_01655.
2-(2'-Methylthio)ethylmalic acid <=> 3-(2'-Methylthio)ethylmalic acid (R08620, EC 4.2.1.170). Catalysed by 3-isopropylmalate/(R)-2-methylmalate dehydratase large subunit: leuC, C0V82_13885, C0V82_18490.
2-Oxo-5-methylthiopentanoic acid <=> Homomethionine. 2-Oxo-5-methylthiopentanoic acid + L-Amino acid <=> Homomethionine + 2-Oxo acid (R08622, EC 2.6.1.-). Catalysed by branched-chain amino acid aminotransferase: C0V82_00220, C0V82_04075.
L-Homocysteine <=> L-Methionine. 5-Methyltetrahydropteroyltri-L-glutamate + L-Homocysteine <=> Tetrahydropteroyltri-L-glutamate + L-Methionine (R04405, EC 2.1.1.14). Catalysed by 5-methyltetrahydropteroyltriglutamate--homocysteine methyltransferase: C0V82_17985.
D-Glycerate <=> 2-Phospho-D-glycerate. D-Glycerate + ATP <=> 2-Phospho-D-glycerate + ADP (R08572, EC 2.7.1.165). Catalysed by glycerate 2-kinase: C0V82_19735.
2-Phospho-D-glycerate <=> Phosphoenolpyruvate. 2-Phospho-D-glycerate <=> Phosphoenolpyruvate + H2O (R00658, EC 4.2.1.11). Catalysed by enolase 1/2/3: C0V82_02630.
2-Phospho-D-glycerate <=> 3-Phospho-D-glycerate (R01518, EC 5.4.2.11). Catalysed by 2,3-bisphosphoglycerate-dependent phosphoglycerate mutase: C0V82_07025.
Ammonia <=> L-Glutamine. L-Glutamine + H2O <=> L-Glutamate + Ammonia (R00256, EC 3.5.1.2, 6.3.5.5). Catalysed by carbamoyl-phosphate synthase large subunit: C0V82_06555; carbamoyl-phosphate synthase small subunit: C0V82_06690; phosphoribosylformylglycinamidine synthase subunit PurQ / glutaminase: C0V82_16845.
L-Proline <=> (S)-1-Pyrroline-5-carboxylate. L-Proline + NAD+ <=> (S)-1-Pyrroline-5-carboxylate + NADH + H+ (R01248, EC 1.5.1.2). Catalysed by pyrroline-5-carboxylate reductase: C0V82_01005, C0V82_20300.
L-Proline <=> (S)-1-Pyrroline-5-carboxylate. L-Proline + NADP+ <=> (S)-1-Pyrroline-5-carboxylate + NADPH + H+ (R01251, EC 1.5.1.2). Catalysed by pyrroline-5-carboxylate reductase: C0V82_01005, C0V82_20300.
L-Proline <=> (S)-1-Pyrroline-5-carboxylate. L-Proline + Quinone <=> (S)-1-Pyrroline-5-carboxylate + Hydroquinone (R01253, EC 1.5.5.2). Catalysed by RHH-type transcriptional regulator, proline utilization regulon repressor / proline dehydrogenase / delta 1-pyrroline-5-carboxylate dehydrogenase: C0V82_00185.
ATP + Glycerol <=> ADP + sn-Glycerol 3-phosphate (R00847, EC 2.7.1.30). Catalysed by glycerol kinase: glpK (C0V82_01435), glpK (C0V82_01475), C0V82_14005, glpK (C0V82_25985).
Links D-Glyceraldehyde and D-Glycerate. D-Glyceraldehyde + NAD+ + H2O <=> D-Glycerate + NADH + H+ (R01752, EC 1.2.1.3). Catalysed by aldehyde dehydrogenase (NAD+): C0V82_19360, C0V82_19835.
CDP-diacylglycerol <=> Phosphatidylserine. CDP-diacylglycerol + L-Serine <=> CMP + Phosphatidylserine (R01800, EC 2.7.8.8). Catalysed by CDP-diacylglycerol---serine O-phosphatidyltransferase: pssA (C0V82_24035).
Phosphatidylserine <=> Phosphatidylethanolamine. Phosphatidylserine <=> Phosphatidylethanolamine + CO2 (R02055, EC 4.1.1.65). Catalysed by phosphatidylserine decarboxylase: C0V82_24040.
Phosphatidate <=> CDP-diacylglycerol. CTP + Phosphatidate <=> Diphosphate + CDP-diacylglycerol (R01799, EC 2.7.7.41). Catalysed by phosphatidate cytidylyltransferase: C0V82_06055.
Phosphatidate <=> 1-Acyl-sn-glycerol 3-phosphate. Phosphatidate + CoA <=> 1-Acyl-sn-glycerol 3-phosphate + Acyl-CoA (R02241, EC 2.3.1.51). Catalysed by 1-acyl-sn-glycerol-3-phosphate acyltransferase: C0V82_10145.
1,2-Diacyl-sn-glycerol <=> Phosphatidate. ATP + 1,2-Diacyl-sn-glycerol <=> ADP + Phosphatidate (R02240, EC 2.7.1.107). Catalysed by diacylglycerol kinase (ATP): C0V82_00610.
Phosphatidylethanolamine <=> Phosphatidyl-N-methylethanolamine. S-Adenosyl-L-methionine + Phosphatidylethanolamine <=> S-Adenosyl-L-homocysteine + Phosphatidyl-N-methylethanolamine (R02056, EC 2.1.1.17). Catalysed by phosphatidylethanolamine/phosphatidyl-N-methylethanolamine N-methyltransferase: C0V82_13390.
